One subsystem of Achromobacter xylosoxidans GCA_036035015.1 (cristalzucsd/Achromobacter_xylosoxidans), a genome-scale metabolic model of Achromobacter xylosoxidans: 19 reactions and 23 genes.
The model file names no subsystems; reactions are grouped by the subsystem or pathway that their identifiers have in BiGG, VMH, KEGG or MetaCyc, so a group may be only a fragment of its pathway.

1. Succinyl-diaminopimelate desuccinylase, EC 3.5.1.18
   N-Succinyl-LL-2,6-diaminoheptanedioate + H2O → LL-2,6-Diaminoheptanedioate + Succinate  (cytoplasm)
   Genes: G_MEC6410917__46__1

2. Diaminopimelate epimerase, EC 5.1.1.7
   LL-2,6-Diaminoheptanedioate ⇌ Meso-2,6-Diaminoheptanedioate  (cytoplasm)
   Genes: G_MEC6408955__46__1

3. Diaminopimelate decarboxylase, EC 4.1.1.20
   H+ + Meso-2,6-Diaminoheptanedioate → L-Lysine + CO2  (cytoplasm)
   Genes: G_MEC6410838__46__1 or G_MEC6408850__46__1

4. Lysine decarboxylase, EC 4.1.1.18
   H+ + L-Lysine → 1,5-Diaminopentane + CO2  (cytoplasm)
   Genes: G_MEC6409428__46__1

5. Lysine 2,3-aminomutase, EC 5.4.3.2
   L-Lysine ⇌ (3S)-3,6-Diaminohexanoate  (cytoplasm)
   Genes: G_MEC6411467__46__1

6. Homoserine dehydrogenase (NADPH), EC 1.1.1.3
   L-Homoserine + NADP+ ⇌ H+ + L-Aspartate 4-semialdehyde + NADPH  (cytoplasm)
   Genes: G_MEC6412248__46__1 or G_MEC6409228__46__1

7. Dihydrodipicolinate synthase
   L-Aspartate 4-semialdehyde + Pyruvate → H+ + 2 H2O + 2,3-Dihydrodipicolinate  (cytoplasm)
   Genes: G_MEC6410281__46__1

8. Dihydrodipicolinate reductase (NADPH), EC 1.3.1.26
   H+ + NADPH + 2,3-Dihydrodipicolinate → NADP+ + 2,3,4,5-Tetrahydrodipicolinate  (cytoplasm)
   Genes: G_MEC6412813__46__1

9. Tetrahydrodipicolinate succinylase, EC 2.3.1.117
   H2O + 2,3,4,5-Tetrahydrodipicolinate + Succinyl-CoA → N-Succinyl-2-L-amino-6-oxoheptanedioate + CoA  (cytoplasm)
   Genes: G_MEC6408315__46__1 or G_MEC6410918__46__1

10. Succinyldiaminopimelate transaminase, EC 2.6.1.17
   2-Oxoglutarate + N-Succinyl-LL-2,6-diaminoheptanedioate ⇌ L-Glutamate + N-Succinyl-2-L-amino-6-oxoheptanedioate  (cytoplasm)
   Genes: G_MEC6410919__46__1

11. Aspartate-semialdehyde dehydrogenase, EC 1.2.1.11
   L-Aspartate 4-semialdehyde + Phosphate + NADP+ ⇌ H+ + NADPH + 4-Phospho-L-aspartate  (cytoplasm)
   Genes: G_MEC6413560__46__1

12. Aspartate kinase, EC 2.7.2.4
   L-Aspartate + ATP ⇌ ADP + 4-Phospho-L-aspartate  (cytoplasm)
   Genes: G_MEC6410338__46__1

13. L-allo-Threonine Aldolase
   L-Allo-threonine → Glycine + Acetaldehyde  (cytoplasm)
   Genes: G_MEC6408048__46__1 or G_MEC6412532__46__1

14. Homoserine kinase, EC 2.7.1.39
   L-Homoserine + ATP → H+ + ADP + O-Phospho-L-homoserine  (cytoplasm)
   Genes: G_MEC6413655__46__1

15. Threonine synthase, EC 4.2.3.1
   H2O + O-Phospho-L-homoserine → L-Threonine + Phosphate  (cytoplasm)
   Genes: G_MEC6412247__46__1

16. Threonine aldolase, EC 4.1.2.5, 4.1.2.48
   L-Threonine → Glycine + Acetaldehyde  (cytoplasm)
   Genes: G_MEC6408720__46__1 or G_MEC6408319__46__1 or G_MEC6412532__46__1

17. L-allo-threonine dehydrogenase, EC 1.1.1.381
   NADP+ + L-Allo-threonine ⇌ H+ + L-2-Amino-3-oxobutanoate + NADPH  (cytoplasm)
   Genes: G_MEC6408317__46__1

18. L-2-amino-3-oxobutanoate decarboxylation (spontaneous), EC 1.1.1.381
   H+ + L-2-Amino-3-oxobutanoate → Aminoacetone + CO2  (cytoplasm)
   Genes: none (spontaneous)

19. Aminopropanol dehydrogenase reversible, EC 2.3.1.37, 1.1.1.75
   H+ + Aminoacetone + NADH ⇌ NAD+ + 1-Aminopropan-2-ol  (cytoplasm)
   Genes: G_MEC6410471__46__1

Genes: G_MEC6410917__46__1, G_MEC6408955__46__1, G_MEC6412247__46__1, G_MEC6410281__46__1, G_MEC6413560__46__1, G_MEC6410838__46__1, G_MEC6408850__46__1, G_MEC6412248__46__1, G_MEC6409228__46__1, G_MEC6409428__46__1, G_MEC6408315__46__1, G_MEC6410918__46__1, G_MEC6408048__46__1, G_MEC6412532__46__1, G_MEC6408720__46__1, G_MEC6408319__46__1, G_MEC6412813__46__1, G_MEC6410471__46__1, G_MEC6413655__46__1, G_MEC6410919__46__1, G_MEC6411467__46__1, G_MEC6410338__46__1, G_MEC6408317__46__1

Subsystem: Threonine and Lysine Metabolism